One subsystem of Path2Models BMID000000141210, a genome-scale metabolic model of Fibrobacter succinogenes (strain ATCC 19169 / S85): 1 reaction and 1 gene.
The model assigns no subsystems; reactions are grouped by the KEGG pathway of their KEGG reaction, so a group may be only a fragment of its pathway. Arrows are two-way because the pipeline did not curate directions.

- Dimethylallyl diphosphate + polynucleotide <-> diphosphate(3-) + tRNA containing 6-isopentenyladenosine in the intracellular. delta2-isopentenyl-diphosphate:tRNA isopentenyltransferase (EC 2.5.1.75, 2.5.1.8), encoded by Fisuc_0669.

Subsystem: Zeatin biosynthesis